51123.0 (lanl/friendlyNets): Starch and sucrose metabolism
Organism: [Eubacterium] saphenum
8 reactions and 9 genes.
The model file names no subsystems; reactions are grouped by the subsystem or pathway that their identifiers have in BiGG, VMH, KEGG or MetaCyc, so a group may be only a fragment of its pathway.

- Phosphate + Maltose ⇌ beta-D-Glucose 1-phosphate + D-Glucose in the cytosol. Maltose:phosphate 1-beta-D-glucosyltransferase (EC 2.4.1.8), encoded by MCI7759086.1 or MCI7759390.1.
- Maltose + Maltotetraose ⇌ D-Glucose + Maltopentaose in the cytosol. Amylomaltase (maltotetraose) (EC 2.4.1.25, 2.4.1.8, 3.2.1.20), encoded by MCI7759179.1.
- Maltose + Maltopentaose ⇌ Maltohexaose + D-Glucose in the cytosol. Amylomaltase (maltopentaose) (EC 2.4.1.25, 2.4.1.8, 3.2.1.20), encoded by MCI7759179.1.
- Amylotriose + Maltose ⇌ D-Glucose + Maltotetraose in the cytosol. Amylomaltase (maltotriose) (EC 2.4.1.25, 2.4.1.8, 3.2.1.20), encoded by MCI7759179.1.
- Phosphate + CELB ⇌ D-Glucose + Glucose-1-phosphate in the cytosol. cellobiose:phosphate alpha-D-glucosyltransferase (EC 2.4.1.20), encoded by MCI7758649.1.
- ATP + Glucose-1-phosphate → ADPglucose + PPi in the cytosol. ATP:alpha-D-glucose-1-phosphate adenylyltransferase (EC 2.7.7.27), encoded by MCI7758499.1.
- H2O + 6-Phosphosucrose ⇌ D-glucose-6-phosphate + D-Fructose in the cytosol. Sucrose 6-phosphate fructohydrolase (EC 3.2.1.26), encoded by MCI7760387.1 or MCI7760388.1.
- CELB + H2O → 2 D-Glucose in the cytosol. cellobiose glucohydrolase (EC 3.2.1.21, 3.2.1.74), encoded by MCI7760129.1 or MCI7759071.1.